1423763.3 (emmamglass/ProbioticsAndWomensHealth): Thiamine metabolism
Organism: Lactobacillus kalixensis DSM 16043
6 reactions and 7 genes.
The model file names no subsystems; reactions are grouped by the subsystem or pathway that their identifiers have in BiGG, VMH, KEGG or MetaCyc, so a group may be only a fragment of its pathway.
Identifiers like lay:LAB52_01725 are KEGG genes, often of other species, which seem to stand in for this genome's matching genes.

- Pyruvate + H+ + Glyceraldehyde3-phosphate => 1-deoxy-D-xylulose5-phosphate + CO2 in the cytosol. 1-Deoxy-D-Xylulose-5-Phosphate Synthase (EC 2.2.1.7), encoded by lay:LAB52_01725.
- Toxopyrimidine + ATP <=> ADP + H+ + 4-Amino-5-phosphomethyl-2-methylpyrimidine in the cytosol. Hydroxymethylpyrimidine Kinase (Phosphorylating) (EC 2.7.1.49), encoded by lai:LAC30SC_10215.
- 4-Amino-5-phosphomethyl-2-methylpyrimidine + ATP <=> 4-Amino-2-methyl-5-diphosphomethylpyrimidine + ADP in the cytosol. Hydroxymethylpyrimidine Phosphokinase (EC 2.7.4.7), encoded by lai:LAC30SC_10215.
- Thiamine phosphate + H2O => Phosphate + Thiamin + H+ in the cytosol. Rxnqt-4191.D (EC 3.1.3.-, 3.1.3.100, 3.1.3.2), encoded by llm:llmg_1854 or lamy:B1745_02690 or psuu:Psuf_007680 or pvs:A1sIA79_00880.
- ATP + Thiamin <=> AMP + TPP + H+ in the cytosol. Thiamine Pyrophosphokinase (EC 2.7.6.2), encoded by lke:WANG_0397.
- TPP + H2O <=> Phosphate + H+ + Thiamine phosphate in the cytosol. Thiamin Diphosphate Phosphohydrolase (EC 3.6.1.15), encoded by lamy:B1745_02690 or psuu:Psuf_007680 or pvs:A1sIA79_00880.